Glycerophospholipid metabolism in an organism or community that the file does not name
Subsystem of agita_genomic (mishakula-group/Dechloromonas_agitata_GSM), a genome-scale metabolic model of an organism or community that the file does not name. It holds 12 reactions and 5 genes.
The model file names no subsystems; reactions are grouped by the subsystem or pathway that their identifiers have in BiGG, VMH, KEGG or MetaCyc, so a group may be only a fragment of its pathway.

- Glycerol-3-phosphate0 + NAD0 => Glycerone-phosphate0 + H+0 + NADH0 in the agitata_c. sn-Glycerol-3-phosphate:NAD+ 2-oxidoreductase (EC 1.1.1.8), encoded by agitata_NZ_KI912532_1_1538115_1539095. Closed in the default model.
- S-Adenosyl-L-methionine0 [agitata_c] + Phosphoethanolamine0 [agitata_c] + 0.01 agitata_r0480_agitata_c upper bound [fraction_reaction] <=> N-Methylethanolamine phosphate0 [agitata_c] + S-Adenosyl-homocysteine0 [agitata_c] + H+0 [agitata_c] + 0.01 agitata_r0480_agitata_c lower bound [fraction_reaction]. S-Adenosyl-L-methionine:ethanolamine-phosphate N-methyltransferase (EC 2.1.1.103), encoded by agitata_NZ_KI912532_1_2806017_2805424.
- S-Adenosyl-homocysteine0 [agitata_c] + H+0 [agitata_c] + Lecithin0 [agitata_c] + 0.01 agitata_RE3511C_agitata_c lower bound [fraction_reaction] => Phosphatidyl-N-dimethylethanolamine0 [agitata_c] + S-Adenosyl-L-methionine0 [agitata_c]. S-Adenosyl-L-methionine:phosphatidyl-N-dimethylethanolamine N-methyltransferase (EC 2.1.1.71), encoded by agitata_NZ_KI912532_1_1704217_1703630.
- Phosphatidyl-N-methylethanolamine0 [agitata_c] + S-Adenosyl-L-methionine0 [agitata_c] + 0.01 agitata_RE0066C_agitata_c upper bound [fraction_reaction] <=> Phosphatidyl-N-dimethylethanolamine0 [agitata_c] + S-Adenosyl-homocysteine0 [agitata_c] + 0.01 agitata_RE0066C_agitata_c lower bound [fraction_reaction]. S-Adenosyl-L-methionine:phosphatidyl-N-methylethanolamine N-methyltransferase (EC 2.1.1.71), encoded by agitata_NZ_KI912532_1_1704217_1703630.
- H2O0 [agitata_c] + Lecithin0 [agitata_c] + 0.01 agitata_rxn05965_agitata_c0_agitata_c upper bound [fraction_reaction] <=> Carboxylic acid0 [agitata_c] + 2-Lysolecithin0 [agitata_c] + H+0 [agitata_c] + 0.01 agitata_rxn05965_agitata_c0_agitata_c lower bound [fraction_reaction]. Phosphatidylcholine 2-acylhydrolase (EC 3.1.1.4), encoded by agitata_NZ_KI912532_1_2505450_2504419.
- H2O0 [agitata_c] + Lecithin0 [agitata_c] + 0.01 agitata_rxn05966_agitata_c0_agitata_c upper bound [fraction_reaction] <=> Carboxylic acid0 [agitata_c] + 3-Lysolecithin0 [agitata_c] + H+0 [agitata_c] + 0.01 agitata_rxn05966_agitata_c0_agitata_c lower bound [fraction_reaction]. Phosphatidylcholine 1-acylhydrolase (EC 3.1.1.32), encoded by agitata_NZ_KI912532_1_2505450_2504419.
- H2O0 [agitata_c] + Phosphatidylethanolamine0 [agitata_c] + 0.01 agitata_rxn06089_agitata_c0_agitata_c upper bound [fraction_reaction] <=> Carboxylic acid0 [agitata_c] + L-1-Lysophosphatidylethanolamine0 [agitata_c] + H+0 [agitata_c] + 0.01 agitata_rxn06089_agitata_c0_agitata_c lower bound [fraction_reaction]. Phosphatidylethanolamine 1-acylhydrolase (EC 3.1.1.32), encoded by agitata_NZ_KI912532_1_2505450_2504419.
- 1-Radyl-2-acyl-sn-glycero-3-phosphocholine0 [agitata_c] + H2O0 [agitata_c] + 0.01 agitata_PLA2_agitata_c upper bound [fraction_reaction] <=> Carboxylic acid0 [agitata_c] + 1-Alkyl-sn-glycero-3-phosphocholine0 [agitata_c] + H+0 [agitata_c] + 0.01 agitata_PLA2_agitata_c lower bound [fraction_reaction]. Plasmanylcholine 2-acylhydrolase (EC 3.1.1.4), encoded by agitata_NZ_KI912532_1_2505450_2504419.
- H+0 [agitata_c] + ps_BS0 [agitata_c] + 0.01 agitata_rxn06090_agitata_c0_agitata_c upper bound [fraction_reaction] => CO20 [agitata_c] + Phosphatidylethanolamine0 [agitata_c]. Phsophatidyl-L-serine carboxy-lyase (EC 4.1.1.65), encoded by agitata_NZ_KI912532_1_2226092_2225259.
- 3-Lysolecithin0 [agitata_c] + Fatty acid0 [agitata_c] + 0.01 agitata_rxn15170_agitata_c0_agitata_c lower bound [fraction_reaction] => H2O0 [agitata_c] + Lecithin0 [agitata_c]. Phosphatidylcholine 1-acylhydrolase (EC 3.1.1.32), encoded by agitata_NZ_KI912532_1_2505450_2504419.
- Glycerophosphoglycerol0 [agitata_c] + H2O0 [agitata_c] + 0.01 agitata_GPDDA4_agitata_c upper bound [fraction_reaction] => Glycerol-3-phosphate0 [agitata_c] + Glycerol0 [agitata_c] + H+0 [agitata_c]. Glycerophosphodiester phosphodiesterase (EC 3.1.4.46), no gene assigned.
- CDP-diacylglycerol0 [agitata_c] + Glycerol-3-phosphate0 [agitata_c] + 0.01 agitata_rxn06045_agitata_c0_agitata_c upper bound [fraction_reaction] <=> CMP0 [agitata_c] + Phosphatidylglycerophosphate0 [agitata_c] + 0.01 agitata_rxn06045_agitata_c0_agitata_c lower bound [fraction_reaction]. CDP-diacylglycerol:sn-glycerol-3-phosphate 3-phosphatidyltransferase (EC 2.7.8.5), no gene assigned.

Genes: agitata_NZ_KI912532_1_1538115_1539095, agitata_NZ_KI912532_1_2806017_2805424, agitata_NZ_KI912532_1_2505450_2504419, agitata_NZ_KI912532_1_1704217_1703630, agitata_NZ_KI912532_1_2226092_2225259